729.347 (emmamglass/PATHGENN): Aminobenzoate degradation
Organism: Parahaemophilus parainfluenzae
3 reactions and 5 genes.
The model file names no subsystems; reactions are grouped by the subsystem or pathway that their identifiers have in BiGG, VMH, KEGG or MetaCyc, so a group may be only a fragment of its pathway.
Identifiers like phr:C6569_00880 are KEGG genes, often of other species, which seem to stand in for this genome's matching genes.

- Vanillin + H2O + NAD <-> Vanillate + NADH + 2 H+ in the cytosol. vanillin:NAD oxidoreductase (EC 1.2.1.67), encoded by phr:C6569_00880 or pstg:E8M01_18255.
- Benzoyl phosphate + H2O -> Benzoate + Phosphate + H+ in the cytosol. Benzoyl phosphate phosphohydrolase (EC 3.6.1.7), encoded by hpr:PARA_16010 or pecq:AD017_30410.
- Benzamide + H2O -> NH3 + Benzoate in the cytosol. Acylamide aminohydrolase (EC 3.5.1.4), encoded by lagg:B0E33_10030.